One subsystem of ecModel_batch (SysBioChalmers/EnzymeConstrained_humanModels), a genome-scale metabolic model of Homo sapiens: 14 reactions and 3 genes.

- biocytin [nucleus] + H2O [nucleus] + 0.00072464 prot_P43251 [extracellular] → biotin [nucleus] + lysine [nucleus]. (No1), encoded by BTD.
- biocytin + H2O + 0.00072464 prot_P43251 → biotin + lysine in the extracellular. (No1), encoded by BTD.
- m00185c + lysine → apoC-lys + H+ + H2O in the cytosol. HMR_7669, no gene assigned.
- apoC-lys [cytosol] + biotinyl-5-AMP [cytosol] + 0.1634 prot_P50747 [extracellular] → AMP [cytosol] + apoC-lys_btn [cytosol] + H+ [cytosol]. (No1), encoded by HLCS.
- apoC-lys_btn + H2O → m00185c + biocytin in the cytosol. HMR_7671 (EC 3.4.-.-), no gene assigned.
- biocytin [cytosol] + H2O [cytosol] + 0.00072464 prot_P43251 [extracellular] → biotin [cytosol] + lysine [cytosol]. (No1), encoded by BTD.
- ATP [cytosol] + biotin [cytosol] + H+ [cytosol] + 6.1728e-10 prot_P50747 [extracellular] → biotinyl-5-AMP [cytosol] + PPi [cytosol]. (No1), encoded by HLCS.
- apoC-lys_btn [cytosol] + ATP [cytosol] + HCO3- [cytosol] + 0.0017921 prot_O00763 [extracellular] → ADP [cytosol] + carboxybiotin-carboxyl-carrier [cytosol] + H+ [cytosol] + Pi [cytosol]. (No1), encoded by ACACB.
- acetyl-CoA [cytosol] + carboxybiotin-carboxyl-carrier [cytosol] + 2.354e-05 prot_O00763 [extracellular] → apoC-lys_btn [cytosol] + malonyl-CoA [cytosol]. (No1), encoded by ACACB.
- lysine + m00185m → H+ + H2O + apoC-lys in the mitochondria. Apocarboxylase Formation, Mitochondrial, no gene assigned.
- apoC-lys [mitochondria] + biotinyl-5-AMP [mitochondria] + 0.1634 prot_P50747 [extracellular] → AMP [mitochondria] + H+ [mitochondria] + apoC-lys_btn [mitochondria]. Holocarboxylase Synthestase (Biotin Protein Ligase), Mitochondrial (No1), encoded by HLCS.
- H2O + apoC-lys_btn → m00185m + biocytin in the mitochondria. Proteolysis of ApoC-Lys-Biotin, Mitochondrial, no gene assigned.
- H2O [mitochondria] + biocytin [mitochondria] + 0.00072464 prot_P43251 [extracellular] → lysine [mitochondria] + biotin [mitochondria]. Biotinidase (Biotin), Mitochondrial (No1), encoded by BTD.
- ATP [mitochondria] + H+ [mitochondria] + biotin [mitochondria] + 6.1728e-10 prot_P50747 [extracellular] → PPi [mitochondria] + biotinyl-5-AMP [mitochondria]. Biotin-[Acetyl Coenzyme A-Carboxylase] Ligase, Mitochondrial (No1), encoded by HLCS.

Subsystem: Biotin metabolism